Transport, extracellular in Homo sapiens (part 82 of 94)
Subsystem of Male whole body metabolic reconstruction, Harvetta. (Digital-Metabolic-Twin-Centre/gpuGEM), a genome-scale metabolic model of Homo sapiens. It holds 17797 reactions and 281 genes.

- Sodium [cytosol] + Adrenic acid [cytosol] ⇌ Sodium [extracellular space] + Adrenic acid [extracellular space]. Fatty Acid Electroneutral Transport, encoded by SLC27A5 or SLC27A2. MetaNetX MNXR99455.
- (Gal)3 (Glc)1 (GlcNac)1 (LFuc)2 (Cer)1 [extracellular space] ⇌ (Gal)3 (Glc)1 (GlcNac)1 (LFuc)2 (Cer)1 [cytosol]. Blood Group Intracellular Transport, no gene assigned. MetaNetX MNXR99698.
- Hexacosanoic acid [extracellular space] ⇌ Hexacosanoic acid [cytosol]. Fatty Acid Transport via Diffusion, no gene assigned. MetaNetX MNXR99122.
- Heptadecanoic acid [extracellular space] ⇌ Heptadecanoic acid [cytosol]. Fatty Acid Transport via Diffusion, no gene assigned. MetaNetX MNXR100688.
- D-Mannose [extracellular space] ⇌ D-Mannose [cytosol]. Mannose Transport (Uniport), encoded by SLC2A1 or SLC2A3 or SLC2A2. MetaNetX MNXR101402.
- Sodium [extracellular space] + D-Mannose [extracellular space] ⇌ Sodium [cytosol] + D-Mannose [cytosol]. D-Mannose Transport via Sodium Symport, encoded by SLC5A10 or SLC5A9. MetaNetX MNXR101404.
- Phytanic acid [extracellular space] ⇌ Phytanic acid [cytosol]. Fatty Acid Transport via Diffusion, no gene assigned. MetaNetX MNXR102660.
- Pentadecanoic acid [extracellular space] ⇌ Pentadecanoic acid [cytosol]. Fatty Acid Transport via Diffusion, no gene assigned. MetaNetX MNXR103325.
- Fatty Acid Retinol [cytosol] → Fatty Acid Retinol [extracellular space]. Fatty Acid Retinol Efflux, no gene assigned. MetaNetX MNXR103996.
- "9Z,12Z,15Z,18Z,21Z-Tetracosapentaenoic Acid" [extracellular space] ⇌ "9Z,12Z,15Z,18Z,21Z-Tetracosapentaenoic Acid" [cytosol]. Fatty Acid Transport via Diffusion, no gene assigned. MetaNetX MNXR104787.
- "6Z,9Z,12Z,15Z,18Z-Tetracosapentaenoic Acid" [extracellular space] ⇌ "6Z,9Z,12Z,15Z,18Z-Tetracosapentaenoic Acid" [cytosol]. Fatty Acid Transport via Diffusion, no gene assigned. MetaNetX MNXR104791.
- "9Z,12Z,15Z,18Z-Tetracosatetraenoic Acid" [extracellular space] ⇌ "9Z,12Z,15Z,18Z-Tetracosatetraenoic Acid" [cytosol]. Fatty Acid Transport via Diffusion, no gene assigned. MetaNetX MNXR104795.
- H2O [cytosol] + ATP [cytosol] + 2 Sodium [extracellular space] + Biotin [extracellular space] → Hydrogen Ion [cytosol] + ADP [cytosol] + Phosphate [cytosol] + 2 Sodium [cytosol] + Biotin [cytosol]. Biotin Transport via Sodium Symport, encoded by SLC5A6.
- Putrescine [extracellular space] ⇌ Putrescine [cytosol]. Diffusion of Putriscine into the Endothelial Cells, no gene assigned.
- QH2 [cytosol] ⇌ QH2 [extracellular space]. Transport of Ubiquinol into Lymph, no gene assigned. MetaNetX MNXR103390.
- Sodium [cytosol] + Dihydrouracil [cytosol] ⇌ Sodium [extracellular space] + Dihydrouracil [extracellular space]. "Transport of 5, 6-Dihydrouracil, Sodium Symport ", no gene assigned.
- Glyceric acid [cytosol] ⇌ Glyceric acid [extracellular space]. "Transport of D-Glycerate, Diffusion", no gene assigned.
- Retinal [cytosol] ⇌ Retinal [extracellular space]. Transport of Retinal, no gene assigned.
- L-Homocystine [cytosol] ⇌ L-Homocystine [extracellular space]. Transport of Homocystine, no gene assigned.
- De-Fuc Form Of Pa6 (Wo Peptide Linkage) [extracellular space] ⇌ De-Fuc Form Of Pa6 (Wo Peptide Linkage) [cytosol]. "De-Fuc Form of Pa6 (W/O Peptide Linkage) Transport, Lysosome to Extracellular", no gene assigned.
- H2O [cytosol] + ATP [cytosol] + "1-Eicosatrienoylglycerophosphocholine (Delta 11, 14, 17)" [cytosol] → Hydrogen Ion [cytosol] + ADP [cytosol] + Phosphate [cytosol] + "1-Eicosatrienoylglycerophosphocholine (Delta 11, 14, 17)" [extracellular space]. "Transport of 1-Eicosatrienoylglycerophosphocholine (Delta 11, 14, 17)", encoded by ABCB4 or ABCA1 or ATP8B1 or ATP8B2 or ATP10A.
- "Sm (D18:1/18:0), Sphingomyelin" [cytosol] → "Sm (D18:1/18:0), Sphingomyelin" [extracellular space]. Transport of Sphingomyelin (D18:1/18:0), no gene assigned.
- Dihydrobiopterin [extracellular space] ⇌ Dihydrobiopterin [cytosol]. Transport by Ent1/Ent2 into Extracellular Space, encoded by SLC29A2 or SLC29A1.
- Ecgonine methyl ester [cytosol] ⇌ Ecgonine methyl ester [extracellular space]. "Transport of Succinic Semialdehyde, Extracellular Space", no gene assigned.
- D-Xylulose [cytosol] ⇌ D-Xylulose [extracellular space]. Assumed Passive Diffusion into Extracellular Space, no gene assigned.
- 2-Arachidonylglycerol [cytosol] ⇌ 2-Arachidonylglycerol [extracellular space]. Assumed Passive Diffusion into Extracellular Space, no gene assigned.
- H2O [cytosol] + ATP [cytosol] + Pristanic acid [cytosol] → Hydrogen Ion [cytosol] + ADP [cytosol] + Phosphate [cytosol] + Pristanic acid [extracellular space]. Transport (ATP-Dependent) into Extracellular Space, no gene assigned.
- Cocaine [extracellular space] ⇌ Cocaine [cytosol]. Transport of Cocaine, no gene assigned.
- "1,2-Dehydrosalsolinol" [cytosol] ⇌ "1,2-Dehydrosalsolinol" [extracellular space]. "Transport of 6, 7-Dihydroxy-1, 2, 3, 4-Tetrahydroisoquinoline", no gene assigned.
- Ganglioside GA1 (d18:1/12:0) [extracellular space] → Ganglioside GA1 (d18:1/12:0) [compartment l]. Ganglioside Ga1 (Asialo Gm1) Endocytosis, no gene assigned.
- Benzoic acid [cytosol] ⇌ Benzoic acid [extracellular space]. Benzoate Transport (Diffusion), no gene assigned. MetaNetX MNXR96370.
- Docosapentaenoic acid [extracellular space] ⇌ Docosapentaenoic acid [cytosol]. Fatty Acid Transport via Diffusion, no gene assigned. MetaNetX MNXR96773.
- Hydrogen cyanide [extracellular space] ⇌ Hydrogen cyanide [cytosol]. Transport of Cyanide via Diffusion, no gene assigned. MetaNetX MNXR96957.
- Diglyceride [extracellular space] ⇌ Diglyceride [cytosol]. Diacylglycerol Transport, no gene assigned. MetaNetX MNXR97133.
- Sodium [cytosol] + Docosahexaenoic acid [cytosol] ⇌ Sodium [extracellular space] + Docosahexaenoic acid [extracellular space]. Fatty Acid Electroneutral Transport, encoded by SLC27A5 or SLC27A2. MetaNetX MNXR99456.
- Docosahexaenoic acid [cytosol] ⇌ Docosahexaenoic acid [extracellular space]. Fatty Acid Transport via Diffusion, no gene assigned. MetaNetX MNXR96919.
- 4-Hydroxyestradiol [cytosol] ⇌ 4-Hydroxyestradiol [extracellular space]. Hydroxylated Estrogen Derivative Transport, no gene assigned. MetaNetX MNXR100610.
- Hexacosanoic acid [extracellular space] ⇌ Hexacosanoic acid [cytosol]. Fatty Acid Transport via Diffusion, no gene assigned. MetaNetX MNXR99122.
- Heptadecanoic acid [extracellular space] ⇌ Heptadecanoic acid [cytosol]. Fatty Acid Transport via Diffusion, no gene assigned. MetaNetX MNXR100688.
- Pentadecanoic acid [extracellular space] ⇌ Pentadecanoic acid [cytosol]. Fatty Acid Transport via Diffusion, no gene assigned. MetaNetX MNXR103325.
- Thiocyanate [cytosol] → Thiocyanate [extracellular space]. Thiocyanate Transport via Diffusion (Cytosol to Extracellular), no gene assigned. MetaNetX MNXR104749.
- Bilirubin [extracellular space] → Bilirubin [cytosol]. Utilized Transport, no gene assigned. MetaNetX MNXR96262.
- Putrescine [extracellular space] ⇌ Putrescine [cytosol]. Diffusion of Putriscine into the Endothelial Cells, no gene assigned.
- AICAR [extracellular space] ⇌ AICAR [cytosol]. Transport of 5-Amino-1- (5-Phospho-D-Ribosyl)Imidazole-4-Carboxamide, no gene assigned. MetaNetX MNXR95641.
- L-Malic acid [extracellular space] ⇌ L-Malic acid [cytosol]. Transport of L-Malate, no gene assigned.
- Isocitric acid [extracellular space] ⇌ Isocitric acid [cytosol]. Transport of Isocitrate, no gene assigned.
- Alpha-Tocopherol [extracellular space] → Alpha-Tocopherol [cytosol]. Vitamin E Transport by Scarb1, encoded by SCARB1 and NPC1L1. MetaNetX MNXR96146.
- 3 Sodium [cytosol] + cis-Aconitic acid [cytosol] ⇌ 3 Sodium [extracellular space] + cis-Aconitic acid [extracellular space]. "Transport of Cis-Aconitate, Extracellular", no gene assigned.
- L-Alpha-aminobutyric acid [cytosol] ⇌ L-Alpha-aminobutyric acid [extracellular space]. (S)-2-Aminobutanoate, no gene assigned.
- Lathosterol [cytosol] ⇌ Lathosterol [extracellular space]. "Transport of Lathosterol, Diffusion", no gene assigned.
- Palmitoleoyl-Carnitine [extracellular space] ⇌ Palmitoleoyl-Carnitine [cytosol]. Transport of Palmitoleoyl-Carnitine, no gene assigned.
- "6Z,9Z-Octadecadienoylcarnitine" [extracellular space] ⇌ "6Z,9Z-Octadecadienoylcarnitine" [cytosol]. "Transport of 6Z,9Z-Octadecadienoylcarnitine", no gene assigned.
- L-Palmitoylcarnitine [extracellular space] ⇌ L-Palmitoylcarnitine [cytosol]. Transport of L-Palmitoylcarnitine, no gene assigned.
- 2-Hydroxy-3-Methyl-Valerate [cytosol] ⇌ 2-Hydroxy-3-Methyl-Valerate [extracellular space]. Transport of 2-Hydroxy-3-Methyl-Valerate, no gene assigned.
- 2-Methyl-3-Hydroxy-Butyrate [cytosol] → 2-Methyl-3-Hydroxy-Butyrate [extracellular space]. "Transport of 2-Methyl-3-Hydroxy-Butyrate, Extracellular", no gene assigned.
- Ethylmalonic Acid [cytosol] → Ethylmalonic Acid [extracellular space]. Transport of Ethylmalonic Acid, no gene assigned.
- Ecgonine methyl ester [cytosol] ⇌ Ecgonine methyl ester [extracellular space]. "Transport of Succinic Semialdehyde, Extracellular Space", no gene assigned.
- Desmosterol [cytosol] → Desmosterol [extracellular space]. "Transport of Desmosterol, Extracellular Space, within Lipoproteins", no gene assigned.
- Porphobilinogen [cytosol] ⇌ Porphobilinogen [extracellular space]. Assumed Passive Diffusion into Extracellular Space, no gene assigned.
- Cocaine [extracellular space] ⇌ Cocaine [cytosol]. Transport of Cocaine, no gene assigned.
- 5-S-Cysteinyldopa [cytosol] ⇌ 5-S-Cysteinyldopa [extracellular space]. Transport of 5-S-Cysteinyldopa, no gene assigned.
- B-Carotene [extracellular space] ⇌ B-Carotene [cytosol]. Beta-Carotene Transport via Diffusion, no gene assigned. MetaNetX MNXR96450.
- Prostaglandin E2 [extracellular space] ⇌ Prostaglandin E2 [cytosol]. Prostaglandin Uniport, encoded by SLC22A2 or SLC22A2 or SLC22A1. MetaNetX MNXR103202.
- Formaldehyde [extracellular space] ⇌ Formaldehyde [cytosol]. Free Diffusion, no gene assigned. MetaNetX MNXR99238.
- Acetylcholine [extracellular space] ⇌ Acetylcholine [cytosol]. Major Facilitator (Mfs) Tcdb:2.A.1.19.1, encoded by SLC22A1. MetaNetX MNXR95267.
- 2 Sodium [extracellular space] + Adenosine [extracellular space] → 2 Sodium [cytosol] + Adenosine [cytosol]. Adenosine Transport (1:2 Na/Adn Symport), encoded by SLC28A3.
- Putrescine [extracellular space] ⇌ Putrescine [cytosol]. Diffusion of Putriscine into the Endothelial Cells, no gene assigned.
- alpha-Ketoisovaleric acid [extracellular space] ⇌ alpha-Ketoisovaleric acid [cytosol]. Transport of 3-Methyl-2-Oxobutanoate, no gene assigned. MetaNetX MNXR94924.
- dCMP [extracellular space] ⇌ dCMP [cytosol]. Transport of dCMP, no gene assigned.
- "N6,N6,N6-Trimethyl-L-lysine" [cytosol] ⇌ "N6,N6,N6-Trimethyl-L-lysine" [extracellular space]. "Transport of N6, N6, N6-Trimethyl-L-Lysine, Diffusion", no gene assigned.
- Glycylproline [cytosol] ⇌ Glycylproline [extracellular space]. Transport of Glycylproline, no gene assigned.
- De-Fuc Form Of Pa6 (Wo Peptide Linkage) [extracellular space] ⇌ De-Fuc Form Of Pa6 (Wo Peptide Linkage) [cytosol]. "De-Fuc Form of Pa6 (W/O Peptide Linkage) Transport, Lysosome to Extracellular", no gene assigned.
- Hypoxanthine [extracellular space] ⇌ Hypoxanthine [cytosol]. Hypoxanthine Transport, encoded by SLC29A2. MetaNetX MNXR100749.
- Pyridoxamine [extracellular space] ⇌ Pyridoxamine [cytosol]. Transport of Pyridoxamine via Diffusion, no gene assigned. MetaNetX MNXR103358.
- 2-Methyl-3-Hydroxy-Valerate [cytosol] → 2-Methyl-3-Hydroxy-Valerate [extracellular space]. Transport of 2-Methyl-3-Hydroxy-Valerate, no gene assigned.
- 15S-Hydroperoxyeicosatetraenoate [extracellular space] → 15S-Hydroperoxyeicosatetraenoate [cytosol]. "Transport of 15(S)-HPETE, Diffusion", no gene assigned.
- H2O [cytosol] + ATP [cytosol] + 1-Myristoylglycerophosphoethanolamine (C14:0 Pe) [cytosol] → Hydrogen Ion [cytosol] + ADP [cytosol] + Phosphate [cytosol] + 1-Myristoylglycerophosphoethanolamine (C14:0 Pe) [extracellular space]. Transport of 1-Myristoylglycerophosphoethanolamine (C14:0 Pe), encoded by ATP11A or ATP11C.
- H2O [cytosol] + ATP [cytosol] + "7Z,10Z-Hexadecadienoic Acid" [cytosol] → Hydrogen Ion [cytosol] + ADP [cytosol] + Phosphate [cytosol] + "7Z,10Z-Hexadecadienoic Acid" [extracellular space]. "Transport of 7Z, 10Z-Hexadecadienoic Acid into Extracellular Space", no gene assigned.
- Agmatine [cytosol] ⇌ Agmatine [extracellular space]. Transport of Agmatinium into Extracellular Space, encoded by SLC22A2.
- "1,2-Dehydrosalsolinol" [cytosol] ⇌ "1,2-Dehydrosalsolinol" [extracellular space]. "Transport of 6, 7-Dihydroxy-1, 2, 3, 4-Tetrahydroisoquinoline", no gene assigned.
- Arachidic acid [extracellular space] ⇌ Arachidic acid [cytosol]. Fatty Acid Transport via Diffusion, no gene assigned. MetaNetX MNXR95921.
- Benzoic acid [cytosol] ⇌ Benzoic acid [extracellular space]. Benzoate Transport (Diffusion), no gene assigned. MetaNetX MNXR96370.
- Sodium [extracellular space] + Choline [extracellular space] ⇌ Sodium [cytosol] + Choline [cytosol]. "Choline, Sodium Symport", encoded by SLC5A7. MetaNetX MNXR96707.
- Choline [extracellular space] ⇌ Choline [cytosol]. Choline Uniport, encoded by SLC22A2 or SLC22A5 or SLC22A2. MetaNetX MNXR96693.
- Docosapentaenoic acid [extracellular space] ⇌ Docosapentaenoic acid [cytosol]. Fatty Acid Transport via Diffusion, no gene assigned. MetaNetX MNXR96773.
- "(4Z,7Z,10Z,13Z,16Z)-Docosa-4,7,10,13,16-Pentaenoic Acid" [extracellular space] ⇌ "(4Z,7Z,10Z,13Z,16Z)-Docosa-4,7,10,13,16-Pentaenoic Acid" [cytosol]. Fatty Acid Transport via Diffusion, no gene assigned. MetaNetX MNXR97198.
- "8,11,14-Eicosatrienoic acid" [extracellular space] ⇌ "8,11,14-Eicosatrienoic acid" [cytosol]. Fatty Acid Transport via Diffusion, encoded by SLC27A5. MetaNetX MNXR97504.
- "2,6 Dimethylheptanoyl carnitine" [cytosol] ⇌ "2,6 Dimethylheptanoyl carnitine" [extracellular space]. "Transport of 2, 6 Dimethylheptanoyl Carnitine, Extracellular", no gene assigned. MetaNetX MNXR97522.
- "Cis-8,11,14,17-Eicosatetraenoic acid" [extracellular space] ⇌ "Cis-8,11,14,17-Eicosatetraenoic acid" [cytosol]. Transport of Omega-3-Arachidonic Acid (Diffusion), no gene assigned. MetaNetX MNXR97912.
- Sodium [cytosol] + Adrenic acid [cytosol] ⇌ Sodium [extracellular space] + Adrenic acid [extracellular space]. Fatty Acid Electroneutral Transport, encoded by SLC27A5 or SLC27A2. MetaNetX MNXR99455.
- Palmitoleic acid [extracellular space] ⇌ Palmitoleic acid [cytosol]. Fatty Acid Transport via Diffusion, encoded by SLC27A2. MetaNetX MNXR80379.
- Hexacosanoic acid [extracellular space] ⇌ Hexacosanoic acid [cytosol]. Fatty Acid Transport via Diffusion, no gene assigned. MetaNetX MNXR99122.
- Heptadecanoic acid [extracellular space] ⇌ Heptadecanoic acid [cytosol]. Fatty Acid Transport via Diffusion, no gene assigned. MetaNetX MNXR100688.
- Leukotriene D4 [extracellular space] ⇌ Leukotriene D4 [cytosol]. Transport of Leukotriene D4, no gene assigned. MetaNetX MNXR101047.
- Monoacylglycerol 2 [extracellular space] ⇌ Monoacylglycerol 2 [cytosol]. Monoacylglycerol 2 Transport, no gene assigned. MetaNetX MNXR101333.
- Caprylic acid [extracellular space] ⇌ Caprylic acid [cytosol]. Octanoate Transport via Diffusion, no gene assigned. MetaNetX MNXR99126.
- Phytanic acid [extracellular space] ⇌ Phytanic acid [cytosol]. Fatty Acid Transport via Diffusion, no gene assigned. MetaNetX MNXR102660.
- Pentadecanoic acid [extracellular space] ⇌ Pentadecanoic acid [cytosol]. Fatty Acid Transport via Diffusion, no gene assigned. MetaNetX MNXR103325.
- Stearidonic acid [extracellular space] ⇌ Stearidonic acid [cytosol]. Fatty Acid Transport via Diffusion, no gene assigned. MetaNetX MNXR104604.
- "6,9,12,15,18,21-Tetracosahexaenoic acid" [extracellular space] ⇌ "6,9,12,15,18,21-Tetracosahexaenoic acid" [cytosol]. Fatty Acid Transport via Diffusion, no gene assigned. MetaNetX MNXR104783.
- "9Z,12Z,15Z,18Z,21Z-Tetracosapentaenoic Acid" [extracellular space] ⇌ "9Z,12Z,15Z,18Z,21Z-Tetracosapentaenoic Acid" [cytosol]. Fatty Acid Transport via Diffusion, no gene assigned. MetaNetX MNXR104787.
- "6Z,9Z,12Z,15Z,18Z-Tetracosapentaenoic Acid" [extracellular space] ⇌ "6Z,9Z,12Z,15Z,18Z-Tetracosapentaenoic Acid" [cytosol]. Fatty Acid Transport via Diffusion, no gene assigned. MetaNetX MNXR104791.
- "9Z,12Z,15Z,18Z-Tetracosatetraenoic Acid" [extracellular space] ⇌ "9Z,12Z,15Z,18Z-Tetracosatetraenoic Acid" [cytosol]. Fatty Acid Transport via Diffusion, no gene assigned. MetaNetX MNXR104795.
- Vaccenic acid [extracellular space] ⇌ Vaccenic acid [cytosol]. Fatty Acid Transport via Diffusion, no gene assigned. MetaNetX MNXR105180.
- Cholesterol Ester [extracellular space] ⇌ Cholesterol Ester [cytosol]. Cholesterol Ester Transporter, no gene assigned. MetaNetX MNXR105238.
- Phosphatidylcholine [cytosol] → Phosphatidylcholine [extracellular space]. Transport of Phosphatidylcholine, no gene assigned.
- QH2 [cytosol] ⇌ QH2 [extracellular space]. Transport of Ubiquinol into Lymph, no gene assigned. MetaNetX MNXR103390.
- Phosphorylcholine [extracellular space] ⇌ Phosphorylcholine [cytosol]. Transport of Choline Phosphate, no gene assigned.
- H2O [cytosol] + ATP [cytosol] + Taurocholic acid [extracellular space] → Hydrogen Ion [cytosol] + ADP [cytosol] + Phosphate [cytosol] + Taurocholic acid [cytosol]. Bile Acid Transport by ABCa8, encoded by ABCA8.
- (S)-3-Hydroxyisobutyric acid [cytosol] ⇌ (S)-3-Hydroxyisobutyric acid [extracellular space]. "Transport of 3-Hydroxy-2-Methylpropanoate, Diffusion", no gene assigned.
- "N6,N6,N6-Trimethyl-L-lysine" [cytosol] ⇌ "N6,N6,N6-Trimethyl-L-lysine" [extracellular space]. "Transport of N6, N6, N6-Trimethyl-L-Lysine, Diffusion", no gene assigned.
- 4a-Carbinolamine tetrahydrobiopterin [cytosol] ⇌ 4a-Carbinolamine tetrahydrobiopterin [extracellular space]. "Transport of 6,7-Dihydrobiopterin", no gene assigned.
- Oleoylcarnitine [extracellular space] ⇌ Oleoylcarnitine [cytosol]. Transport of L-Oleoylcarnitine, no gene assigned.
- De-Fuc Form Of Pa6 (Wo Peptide Linkage) [extracellular space] ⇌ De-Fuc Form Of Pa6 (Wo Peptide Linkage) [cytosol]. "De-Fuc Form of Pa6 (W/O Peptide Linkage) Transport, Lysosome to Extracellular", no gene assigned.
- H2O [cytosol] + ATP [cytosol] + "3a,7a,12a-Trihydroxy-5b-cholestanoic acid" [cytosol] → Hydrogen Ion [cytosol] + ADP [cytosol] + Phosphate [cytosol] + "3a,7a,12a-Trihydroxy-5b-cholestanoic acid" [extracellular space]. "Transport of 3Alpha, 7Alpha, 12Alpha-Trihydroxy-5Beta-Cholestanoate, Active Transport", encoded by ABCB11 or ABCC3 or ABCC11.
- Hypoxanthine [extracellular space] ⇌ Hypoxanthine [cytosol]. Hypoxanthine Transport, encoded by SLC29A2. MetaNetX MNXR100749.
- H2O [cytosol] + ATP [cytosol] + 1-Docosahexaenoylglycerophosphocholine [cytosol] → Hydrogen Ion [cytosol] + ADP [cytosol] + Phosphate [cytosol] + 1-Docosahexaenoylglycerophosphocholine [extracellular space]. Transport of 1-Docosahexaenoylglycerophosphocholine, encoded by ABCB4 or ABCA1 or ATP8B1 or ATP8B2 or ATP10A.
- "Sm (D18:0/25:0), Sphingomyelin" [cytosol] → "Sm (D18:0/25:0), Sphingomyelin" [extracellular space]. Transport of Sphingomyelin (D18:0/25:0), no gene assigned.
- Succinic acid semialdehyde [cytosol] ⇌ Succinic acid semialdehyde [extracellular space]. "Transport of Succinic Semialdehyde, Extracellular Space", no gene assigned.
- Ecgonine methyl ester [cytosol] ⇌ Ecgonine methyl ester [extracellular space]. "Transport of Succinic Semialdehyde, Extracellular Space", no gene assigned.
- Propylene glycol [cytosol] ⇌ Propylene glycol [extracellular space]. Assumed Passive Diffusion into Extracellular Space, no gene assigned.
- D-Xylulose [cytosol] ⇌ D-Xylulose [extracellular space]. Assumed Passive Diffusion into Extracellular Space, no gene assigned.
- Cocaine [extracellular space] ⇌ Cocaine [cytosol]. Transport of Cocaine, no gene assigned.
- Ganglioside GA1 (d18:1/12:0) [extracellular space] → Ganglioside GA1 (d18:1/12:0) [compartment l]. Ganglioside Ga1 (Asialo Gm1) Endocytosis, no gene assigned.
- Sodium [cytosol] + Sulfite [cytosol] ⇌ Sodium [extracellular space] + Sulfite [extracellular space]. HMR_3951 (EC 3.1.1.13), no gene assigned.
- B-Carotene [extracellular space] ⇌ B-Carotene [cytosol]. Beta-Carotene Transport via Diffusion, no gene assigned. MetaNetX MNXR96450.
- L-Carnitine [extracellular space] ⇌ L-Carnitine [cytosol]. L-Carnitine Reversible Transport, encoded by SLC22A5. MetaNetX MNXR96906.
- Hydrogen cyanide [extracellular space] ⇌ Hydrogen cyanide [cytosol]. Transport of Cyanide via Diffusion, no gene assigned. MetaNetX MNXR96957.
- Thiocyanate [cytosol] → Thiocyanate [extracellular space]. Thiocyanate Transport via Diffusion (Cytosol to Extracellular), no gene assigned. MetaNetX MNXR104749.
- 4 Sodium [extracellular space] + Citric acid [extracellular space] ⇌ 4 Sodium [cytosol] + Citric acid [cytosol]. Citrate Transport via Sodium Symport, encoded by SLC13A5. MetaNetX MNXR96751.
- Phosphorylcholine [extracellular space] ⇌ Phosphorylcholine [cytosol]. Transport of Choline Phosphate, no gene assigned.
- O-Phosphoethanolamine [extracellular space] ⇌ O-Phosphoethanolamine [cytosol]. Transport of Ethanolamine Phosphate, no gene assigned.
- Sodium [extracellular space] + D-Fructose [extracellular space] ⇌ Sodium [cytosol] + D-Fructose [cytosol]. D-Fructose Transport via Sodium Symport, encoded by SLC5A10 or SLC5A9. MetaNetX MNXR99665.
- Anandamide [cytosol] ⇌ Anandamide [extracellular space]. "Transport of Anandamide, Diffusion", no gene assigned.
- "N6,N6,N6-Trimethyl-L-lysine" [cytosol] ⇌ "N6,N6,N6-Trimethyl-L-lysine" [extracellular space]. "Transport of N6, N6, N6-Trimethyl-L-Lysine, Diffusion", no gene assigned.
- H2O [cytosol] + ATP [cytosol] + 9E-Tetradecenoic Acid (N-C14:1) [cytosol] → Hydrogen Ion [cytosol] + ADP [cytosol] + Phosphate [cytosol] + 9E-Tetradecenoic Acid (N-C14:1) [extracellular space]. Active Transport of Tetradecenoate (N-C14:1), no gene assigned.
- Retinal [cytosol] ⇌ Retinal [extracellular space]. Transport of Retinal, no gene assigned.
- N-Acetylneuraminic acid [cytosol] → N-Acetylneuraminic acid [extracellular space]. N-Acetylneuraminate Export, no gene assigned.
- Pyridoxamine [extracellular space] ⇌ Pyridoxamine [cytosol]. Transport of Pyridoxamine via Diffusion, no gene assigned. MetaNetX MNXR103358.
- Adenine [extracellular space] ⇌ Adenine [cytosol]. "Adenine Reversible Transport, Cytosol", encoded by SLC29A2. MetaNetX MNXR95445.
- Benzoic acid [cytosol] ⇌ Benzoic acid [extracellular space]. Benzoate Transport (Diffusion), no gene assigned. MetaNetX MNXR96370.
- Corticosterone [extracellular space] ⇌ Corticosterone [cytosol]. Corticosterone Transport, no gene assigned. MetaNetX MNXR96918.
- Deoxycytidine [extracellular space] ⇌ Deoxycytidine [cytosol]. Deoxycytidine Transport via Diffusion, encoded by SLC29A2. MetaNetX MNXR97208.
- 2 Sodium [extracellular space] + Estrone sulfate [extracellular space] → 2 Sodium [cytosol] + Estrone sulfate [cytosol]. Transport of Estrone-3-Sulfate via Sodium Symport, encoded by SLC10A1. MetaNetX MNXR97962.
- (Gal)3 (Glc)1 (GlcNac)1 (LFuc)2 (Cer)1 [extracellular space] ⇌ (Gal)3 (Glc)1 (GlcNac)1 (LFuc)2 (Cer)1 [cytosol]. Blood Group Intracellular Transport, no gene assigned. MetaNetX MNXR99698.
- Gal-GlcNac-Gal Globoside [cytosol] ⇌ Gal-GlcNac-Gal Globoside [extracellular space]. Transport of Gal-GlcNac-Gal Globoside, no gene assigned. MetaNetX MNXR99929.
- Hexacosanoic acid [extracellular space] ⇌ Hexacosanoic acid [cytosol]. Fatty Acid Transport via Diffusion, no gene assigned. MetaNetX MNXR99122.
- Keratan Sulfate Ii (Core 4-Linked) [Golgi apparatus] → Keratan Sulfate Ii (Core 4-Linked) [extracellular space]. "Keratan Sulfate Ii (Core4) Transport, Golgi to Extracellular", no gene assigned. MetaNetX MNXR100944.
- Monoacylglycerol 2 [extracellular space] ⇌ Monoacylglycerol 2 [cytosol]. Monoacylglycerol 2 Transport, no gene assigned. MetaNetX MNXR101333.
- Phytanic acid [extracellular space] ⇌ Phytanic acid [cytosol]. Fatty Acid Transport via Diffusion, no gene assigned. MetaNetX MNXR102660.
- Progesterone [cytosol] ⇌ Progesterone [extracellular space]. Progesterone Transport, no gene assigned. MetaNetX MNXR103168.
- D-Ribose [extracellular space] ⇌ D-Ribose [cytosol]. Ribose Transport via Diffusion, no gene assigned. MetaNetX MNXR104036.
- R Total [extracellular space] ⇌ R Total [cytosol]. Rtotal Transport, no gene assigned. MetaNetX MNXR104110.
- 2 Sodium [extracellular space] + Succinic acid [extracellular space] ⇌ 2 Sodium [cytosol] + Succinic acid [cytosol]. Succinate Transport via Sodium Symport, encoded by SLC13A2. MetaNetX MNXR104624.
- H2O [cytosol] + Thiamine monophosphate [extracellular space] ⇌ H2O [extracellular space] + Thiamine monophosphate [cytosol]. Thiamine Monophosphate Transport in via Anion Antiport, encoded by SLC19A1 or SLC19A1.
- Thiamine monophosphate [extracellular space] ⇌ Thiamine monophosphate [cytosol]. Thiamine Monophosphate Transport (Passive - Red Blood Cell), no gene assigned. MetaNetX MNXR104822.
- Xanthurenic acid [cytosol] ⇌ Xanthurenic acid [extracellular space]. Transport Reaction, no gene assigned. MetaNetX MNXR105432.
- Dehydroepiandrosterone sulfate [extracellular space] ⇌ Dehydroepiandrosterone sulfate [cytosol]. Organic Anion Transporter 5 Utilized Transport, encoded by SLC22A10. MetaNetX MNXR97397.
- H2O [cytosol] + ATP [cytosol] + 2 Sodium [extracellular space] + D-Glucose [extracellular space] → Hydrogen Ion [cytosol] + ADP [cytosol] + Phosphate [cytosol] + 2 Sodium [cytosol] + D-Glucose [cytosol]. Transport of D-Glucose from Extracellular Space to Cytosol of Mucosal Cells in Small Intestine, encoded by SLC5A1. MetaNetX MNXR100225.
- 3-Hydroxyanthranilic acid [extracellular space] ⇌ 3-Hydroxyanthranilic acid [cytosol]. Transport of 3-Hydroxyanthranilate, no gene assigned.
- dCMP [extracellular space] ⇌ dCMP [cytosol]. Transport of dCMP, no gene assigned.
- Dihydroxyacetone phosphate [extracellular space] ⇌ Dihydroxyacetone phosphate [cytosol]. Transport of Dihydroxyacetone Phosphate, no gene assigned.
- H2O [cytosol] + ATP [cytosol] + Estrone sulfate [extracellular space] → Hydrogen Ion [cytosol] + ADP [cytosol] + Phosphate [cytosol] + Estrone sulfate [cytosol]. Estrone-Sulphate Transport by ABCa8, encoded by ABCA8.
- H2O [cytosol] + ATP [cytosol] + 21-Hydroxypregnenolone [cytosol] → Hydrogen Ion [cytosol] + ADP [cytosol] + Phosphate [cytosol] + 21-Hydroxypregnenolone [extracellular space]. "Transport of 21-Hydroxypregnenolone, Active Transport", no gene assigned.
- Elaidic carnitine [cytosol] ⇌ Elaidic carnitine [extracellular space]. Transport of Elaidic Carnitine by Diffusion, no gene assigned.
- Formiminoglutamic acid [cytosol] ⇌ Formiminoglutamic acid [extracellular space]. Transport of N-Formimidoyl-L-Glutamate, no gene assigned.
- Mevalonic acid [cytosol] ⇌ Mevalonic acid [extracellular space]. Transport of (R)-Mevalonate, no gene assigned.
- "N6,N6,N6-Trimethyl-L-lysine" [cytosol] ⇌ "N6,N6,N6-Trimethyl-L-lysine" [extracellular space]. "Transport of N6, N6, N6-Trimethyl-L-Lysine, Diffusion", no gene assigned.
- O-Octadecanoyl-R-Carnitine [extracellular space] ⇌ O-Octadecanoyl-R-Carnitine [cytosol]. Transport of O-Octadecanoyl-R-Carnitine, no gene assigned.
- L-Homocystine [cytosol] ⇌ L-Homocystine [extracellular space]. Transport of Homocystine, no gene assigned.
- De-Fuc Form Of Pa6 (Wo Peptide Linkage) [extracellular space] ⇌ De-Fuc Form Of Pa6 (Wo Peptide Linkage) [cytosol]. "De-Fuc Form of Pa6 (W/O Peptide Linkage) Transport, Lysosome to Extracellular", no gene assigned.
- Ammonia [extracellular space] ⇌ Ammonia [cytosol]. Transport of Ammonium ion (EC 3.2.1.18), no gene assigned. MetaNetX MNXR82602.
- Dihydrobiopterin [extracellular space] ⇌ Dihydrobiopterin [cytosol]. Transport by Ent1/Ent2 into Extracellular Space, encoded by SLC29A2 or SLC29A1.
- Ecgonine methyl ester [cytosol] ⇌ Ecgonine methyl ester [extracellular space]. "Transport of Succinic Semialdehyde, Extracellular Space", no gene assigned.
- H2O [cytosol] + ATP [cytosol] + gamma-Glutamylcysteine [cytosol] → Hydrogen Ion [cytosol] + ADP [cytosol] + Phosphate [cytosol] + gamma-Glutamylcysteine [extracellular space]. Transport (ATP-Dependent) into Extracellular Space, no gene assigned.
- Gluconic acid [cytosol] ⇌ Gluconic acid [extracellular space]. Assumed Passive Diffusion into Extracellular Space, no gene assigned.
- Sphingosine [cytosol] ⇌ Sphingosine [extracellular space]. Passive Diffusion into Extracellular Space, no gene assigned.
- 2-Arachidonylglycerol [cytosol] ⇌ 2-Arachidonylglycerol [extracellular space]. Assumed Passive Diffusion into Extracellular Space, no gene assigned.
- H2O [cytosol] + ATP [cytosol] + Pristanic acid [cytosol] → Hydrogen Ion [cytosol] + ADP [cytosol] + Phosphate [cytosol] + Pristanic acid [extracellular space]. Transport (ATP-Dependent) into Extracellular Space, no gene assigned.
- Cocaine [extracellular space] ⇌ Cocaine [cytosol]. Transport of Cocaine, no gene assigned.
- Ganglioside GA1 (d18:1/12:0) [extracellular space] → Ganglioside GA1 (d18:1/12:0) [compartment l]. Ganglioside Ga1 (Asialo Gm1) Endocytosis, no gene assigned.
- 3 Sodium [extracellular space] + Succinic acid [extracellular space] → 3 Sodium [cytosol] + Succinic acid [cytosol]. HMR_4938, encoded by SLC13A3.
- 20a-Dihydroprogesterone [cytosol] ⇌ 20a-Dihydroprogesterone [extracellular space]. HMR_7977 (EC 1.1.1.27), no gene assigned.
- Benzoic acid [cytosol] ⇌ Benzoic acid [extracellular space]. Benzoate Transport (Diffusion), no gene assigned. MetaNetX MNXR96370.
- B-Carotene [extracellular space] ⇌ B-Carotene [cytosol]. Beta-Carotene Transport via Diffusion, no gene assigned. MetaNetX MNXR96450.
- L-Carnitine [extracellular space] ⇌ L-Carnitine [cytosol]. L-Carnitine Reversible Transport, encoded by SLC22A5. MetaNetX MNXR96906.
- Deoxyguanosine [extracellular space] ⇌ Deoxyguanosine [cytosol]. Deoyguanosine Transport via Diffusion, encoded by SLC29A2. MetaNetX MNXR97324.
- Palmitic acid [extracellular space] ⇌ Palmitic acid [cytosol]. Fatty Acid Transport via Diffusion, encoded by SLC27A5.
- Sodium [extracellular space] + L-Lysine [extracellular space] → Sodium [cytosol] + L-Lysine [cytosol]. Transport of L-Lysine via Sodium Symport, encoded by SLC6A14 or SLC22A5. MetaNetX MNXR101268.
- Monoacylglycerol 2 [extracellular space] ⇌ Monoacylglycerol 2 [cytosol]. Monoacylglycerol 2 Transport, no gene assigned. MetaNetX MNXR101333.
- Sodium [extracellular space] + L-Methionine [extracellular space] → Sodium [cytosol] + L-Methionine [cytosol]. L-Methionine Transport in via Sodium Symport, encoded by SLC38A1 or SLC6A14 or SLC38A2 or SLC22A5 or (SLC6A19 and CLTRN) or (SLC6A19 and ACE2). MetaNetX MNXR101492.
- L-Tyrosine [cytosol] + L-Methionine [extracellular space] ⇌ L-Methionine [cytosol] + L-Tyrosine [extracellular space]. Amino Acid-Polyamine-Organocation (Apc) Tcdb:2.A.3.8.1, encoded by SLC7A5. MetaNetX MNXR105553.
- L-Methionine [extracellular space] ⇌ L-Methionine [cytosol]. L-Methionine Transport via Diffusion (Extracellular to Cytosol), encoded by SLC43A1 or SLC43A2. MetaNetX MNXR101493.
- L-Tyrosine [extracellular space] ⇌ L-Tyrosine [cytosol]. L-Tyrosine Transport, encoded by SLC16A10. MetaNetX MNXR105002.
- Sodium [extracellular space] ⇌ Sodium [cytosol]. Sodium Transport (Uniport), encoded by SLC5A3 or SLC5A1 or SLC5A5. MetaNetX MNXR101804.
- Phytanic acid [extracellular space] ⇌ Phytanic acid [cytosol]. Fatty Acid Transport via Diffusion, no gene assigned. MetaNetX MNXR102660.
- Prostaglandin E2 [extracellular space] ⇌ Prostaglandin E2 [cytosol]. Prostaglandin Uniport, encoded by SLC22A2 or SLC22A2 or SLC22A1. MetaNetX MNXR103202.
- Hydrogen sulfide [cytosol] ⇌ Hydrogen sulfide [extracellular space]. Free Diffusion, no gene assigned. MetaNetX MNXR105404.
- 2 Sodium [extracellular space] + Tauroursodeoxycholate [extracellular space] → 2 Sodium [cytosol] + Tauroursodeoxycholate [cytosol]. Glycoside-Pentoside-Hexuronide (Gph):Cation Symporter Tcdb:2.A.28.1.1, encoded by SLC10A1. MetaNetX MNXR105483.
- 2 Sodium [extracellular space] + Sulfochenodeoxycholate [extracellular space] → 2 Sodium [cytosol] + Sulfochenodeoxycholate [cytosol]. Glycoside-Pentoside-Hexuronide (Gph):Cation Symporter Tcdb:2.A.28.1.1, encoded by SLC10A1. MetaNetX MNXR105485.
- 2 Sodium [extracellular space] + Adenosine [extracellular space] → 2 Sodium [cytosol] + Adenosine [cytosol]. Adenosine Transport (1:2 Na/Adn Symport), encoded by SLC28A3.
- Ubiquinone-1 [extracellular space] ⇌ Ubiquinone-1 [cytosol]. Transport of Q10, no gene assigned. MetaNetX MNXR97066.
- ATP [cytosol] + CoA [cytosol] + Stearic acid [extracellular space] → AMP [cytosol] + Pyrophosphate [cytosol] + Stearoyl-CoA [cytosol]. Uptake of Octadecanoate (N-C18:0) (EC 6.2.1.3), no gene assigned. MetaNetX MNXR102141.
- ATP [cytosol] + CoA [cytosol] + Myristic acid [extracellular space] → AMP [cytosol] + Pyrophosphate [cytosol] + Tetradecanoyl-CoA [cytosol]. Uptake of Hexadecanoate, no gene assigned. MetaNetX MNXR104970.
- Ketoleucine [extracellular space] ⇌ Ketoleucine [cytosol]. Transport of 4-Methyl-2-Oxopentanoate, no gene assigned. MetaNetX MNXR95035.
- L-Malic acid [extracellular space] ⇌ L-Malic acid [cytosol]. Transport of L-Malate, no gene assigned.
- O-Phosphoethanolamine [extracellular space] ⇌ O-Phosphoethanolamine [cytosol]. Transport of Ethanolamine Phosphate, no gene assigned.
- H2O [cytosol] + ATP [cytosol] + Leukotriene C4 [extracellular space] → Hydrogen Ion [cytosol] + ADP [cytosol] + Phosphate [cytosol] + Leukotriene C4 [cytosol]. Leukotriene Transport by ABCa8, encoded by ABCA8.
- Argininosuccinic acid [cytosol] → Argininosuccinic acid [extracellular space]. Transport of L-Arginosuccinic Acid, no gene assigned.
- Sodium [cytosol] + Dihydrouracil [cytosol] ⇌ Sodium [extracellular space] + Dihydrouracil [extracellular space]. "Transport of 5, 6-Dihydrouracil, Sodium Symport ", no gene assigned.
- H2O [cytosol] + ATP [cytosol] + "14,15-Dihete" [cytosol] → Hydrogen Ion [cytosol] + ADP [cytosol] + Phosphate [cytosol] + "14,15-Dihete" [extracellular space]. "Transport of 14, 15-DIHETE, Active Transport", no gene assigned.
- Homogentisic acid [cytosol] ⇌ Homogentisic acid [extracellular space]. Transport of Homogentisate, no gene assigned.
- "6Z,9Z-Octadecadienoylcarnitine" [extracellular space] ⇌ "6Z,9Z-Octadecadienoylcarnitine" [cytosol]. "Transport of 6Z,9Z-Octadecadienoylcarnitine", no gene assigned.
- Epinephrine [extracellular space] ⇌ Epinephrine [cytosol]. "Adrenaline (Epinephrine) Transport, Uniport", no gene assigned. MetaNetX MNXR95489.
- Ethanolamine [extracellular space] ⇌ Ethanolamine [cytosol]. "Ethanolamine Transport via Diffusion, Extracellular", no gene assigned. MetaNetX MNXR97974.
- De-Fuc Form Of Pa6 (Wo Peptide Linkage) [extracellular space] ⇌ De-Fuc Form Of Pa6 (Wo Peptide Linkage) [cytosol]. "De-Fuc Form of Pa6 (W/O Peptide Linkage) Transport, Lysosome to Extracellular", no gene assigned.
- Pyridoxamine [extracellular space] ⇌ Pyridoxamine [cytosol]. Transport of Pyridoxamine via Diffusion, no gene assigned. MetaNetX MNXR103358.
- Acetaldehyde [extracellular space] ⇌ Acetaldehyde [cytosol]. Acetaldehyde Reversible Transport, no gene assigned. MetaNetX MNXR95212.
- H2O [cytosol] + ATP [cytosol] + 1-Heptadecanoylglycerophosphoethanolamine (C17:0 Pe) [cytosol] → Hydrogen Ion [cytosol] + ADP [cytosol] + Phosphate [cytosol] + 1-Heptadecanoylglycerophosphoethanolamine (C17:0 Pe) [extracellular space]. Transport of 1-Heptadecanoylglycerophosphoethanolamine (C17:0 Pe), encoded by ATP11A or ATP11C.
- Ecgonine methyl ester [cytosol] ⇌ Ecgonine methyl ester [extracellular space]. "Transport of Succinic Semialdehyde, Extracellular Space", no gene assigned.
- D-Xylulose [cytosol] ⇌ D-Xylulose [extracellular space]. Assumed Passive Diffusion into Extracellular Space, no gene assigned.
- Gluconic acid [cytosol] ⇌ Gluconic acid [extracellular space]. Assumed Passive Diffusion into Extracellular Space, no gene assigned.
- Sphinganine [extracellular space] ⇌ Sphinganine [cytosol]. Passive Diffusion into Extracellular Space, no gene assigned.
- H2O [cytosol] + ATP [cytosol] + Pristanic acid [cytosol] → Hydrogen Ion [cytosol] + ADP [cytosol] + Phosphate [cytosol] + Pristanic acid [extracellular space]. Transport (ATP-Dependent) into Extracellular Space, no gene assigned.
- Cocaine [extracellular space] ⇌ Cocaine [cytosol]. Transport of Cocaine, no gene assigned.
- Ganglioside GA1 (d18:1/12:0) [extracellular space] → Ganglioside GA1 (d18:1/12:0) [compartment l]. Ganglioside Ga1 (Asialo Gm1) Endocytosis, no gene assigned.
- Adenosine [extracellular space] ⇌ Adenosine [cytosol]. Adenosine Faciliated Transport in Cytosol, encoded by SLC29A2 or SLC29A1. MetaNetX MNXR95460.
- Benzoic acid [cytosol] ⇌ Benzoic acid [extracellular space]. Benzoate Transport (Diffusion), no gene assigned. MetaNetX MNXR96370.
- B-Carotene [extracellular space] ⇌ B-Carotene [cytosol]. Beta-Carotene Transport via Diffusion, no gene assigned. MetaNetX MNXR96450.
- Deoxyguanosine [extracellular space] ⇌ Deoxyguanosine [cytosol]. Deoyguanosine Transport via Diffusion, encoded by SLC29A2. MetaNetX MNXR97324.
- Sodium [cytosol] + Stearic acid [cytosol] ⇌ Sodium [extracellular space] + Stearic acid [extracellular space]. Fatty Acid Electroneutral Transport, encoded by SLC27A1 or SLC27A1. MetaNetX MNXR99452.
- Gq1Balpha [cytosol] ⇌ Gq1Balpha [extracellular space]. Transport of Gq1Balpha, no gene assigned. MetaNetX MNXR100424.
- Linoleic acid [extracellular space] ⇌ Linoleic acid [cytosol]. Linoleic Acid (N-C18:2) Transport in via Diffusion, encoded by SLC27A5. MetaNetX MNXR101107.
- Monoacylglycerol 2 [extracellular space] ⇌ Monoacylglycerol 2 [cytosol]. Monoacylglycerol 2 Transport, no gene assigned. MetaNetX MNXR101333.
- 2 Sodium [extracellular space] + Iodide [extracellular space] ⇌ 2 Sodium [cytosol] + Iodide [cytosol]. Na+ / Iodide Symport, encoded by SLC5A5. MetaNetX MNXR101906.